One subsystem of Lactobacillus animalis strain 381-IL-28 (Tjmoutinho/Lactobacillus), a genome-scale metabolic model of Ligilactobacillus animalis: 3 reactions and 3 genes.
The model file names no subsystems; reactions are grouped by the subsystem or pathway that their identifiers have in BiGG, VMH, KEGG or MetaCyc, so a group may be only a fragment of its pathway.

1. glutamate racemase, EC 5.1.1.3
   L-Glutamate ⇌ D-Glutamate  (cytosol)
   Genes: 1605_._9_._peg_._1006 or 1605_._9_._peg_._1059

2. UDP-N-acetylmuramoyl-L-alanine:D-glutamate ligase(ADP-forming), EC 6.3.2.9
   ATP + D-Glutamate + UDP-N-acetylmuramoyl-L-alanine → ADP + Phosphate + H+ + UDP-N-acetylmuramoyl-L-alanyl-D-glutamate  (cytosol)
   Genes: 1605_._9_._peg_._1548

3. UDP-N-acetylmuramate:L-alanine ligase (ADP-forming), EC 6.3.2.8
   ATP + L-Alanine + UDP-MurNAc → ADP + Phosphate + H+ + UDP-N-acetylmuramoyl-L-alanine  (cytosol)

Genes: 1605_._9_._peg_._1548, 1605_._9_._peg_._1006, 1605_._9_._peg_._1059

Subsystem: D-Glutamine and D-glutamate metabolism